Folate biosynthesis - Pseudomonas aeruginosa B136-33
KEGG pathway psg00790
Organism: Pseudomonas aeruginosa B136-33 (Prokaryotes > Bacteria > other Gammaproteobacteria > Pseudomonas)
Derived from the reference map by orthology, which does not show that the pathway is active here.
Class: Metabolism > Metabolism of cofactors and vitamins

Tetrahydrofolate biosynthesis, GTP => THF (module M00126, complete in this genome):
Step 1: GTP => Formamidopyrimidine nucleoside triphosphate. GTP + H2O <=> Formamidopyrimidine nucleoside triphosphate (R00428, EC 3.5.4.16). Catalysed by GTP cyclohydrolase IA: G655_07530, folE (G655_16815); GTP cyclohydrolase IB: G655_29110.
Step 2: Formamidopyrimidine nucleoside triphosphate => 2,5-Diaminopyrimidine nucleoside triphosphate. Formamidopyrimidine nucleoside triphosphate + H2O <=> 2,5-Diaminopyrimidine nucleoside triphosphate + Formate (R05046, EC 3.5.4.16). Catalysed by GTP cyclohydrolase IA: G655_07530, folE; GTP cyclohydrolase IB: G655_29110.
Step 3: 2,5-Diaminopyrimidine nucleoside triphosphate <=> 2,5-Diamino-6-(5'-triphosphoryl-3',4'-trihydroxy-2'-oxopentyl)-amino-4-oxopyrimidine (R05048, EC 3.5.4.16). Catalysed by GTP cyclohydrolase IA: G655_07530, folE; GTP cyclohydrolase IB: G655_29110.
Step 4: 2,5-Diamino-6-(5'-triphosphoryl-3',4'-trihydroxy-2'-oxopentyl)-amino-4-oxopyrimidine => 7,8-Dihydroneopterin 3'-triphosphate. 7,8-Dihydroneopterin 3'-triphosphate + H2O <=> 2,5-Diamino-6-(5'-triphosphoryl-3',4'-trihydroxy-2'-oxopentyl)-amino-4-oxopyrimidine (R04639, EC 3.5.4.16). Catalysed by GTP cyclohydrolase IA: G655_07530, folE; GTP cyclohydrolase IB: G655_29110.
Step 5: 7,8-Dihydroneopterin 3'-triphosphate => Dihydroneopterin phosphate. Reaction R04638. No gene is listed for this step.
Step 6: Dihydroneopterin phosphate => 7,8-Dihydroneopterin. Reaction R04621. No gene is listed for this step.
  Alternative to steps 5-6: 7,8-Dihydroneopterin 3'-triphosphate => 7,8-Dihydroneopterin. 7,8-Dihydroneopterin 3'-triphosphate + 3 H2O <=> 7,8-Dihydroneopterin + 3 Orthophosphate (R04620, EC 3.1.3.1). Catalysed by alkaline phosphatase: G655_08295; alkaline phosphatase D: G655_05145.
Step 7: 7,8-Dihydroneopterin => 6-(Hydroxymethyl)-7,8-dihydropterin. 7,8-Dihydroneopterin <=> Glycolaldehyde + 6-(Hydroxymethyl)-7,8-dihydropterin (R03504, EC 4.1.2.25). Catalysed by 7,8-dihydroneopterin aldolase/epimerase/oxygenase: G655_02945.
Step 8: 6-(Hydroxymethyl)-7,8-dihydropterin => 6-Hydroxymethyl-7,8-dihydropterin diphosphate. ATP + 6-(Hydroxymethyl)-7,8-dihydropterin <=> AMP + 6-Hydroxymethyl-7,8-dihydropterin diphosphate (R03503, EC 2.7.6.3). Catalysed by 2-amino-4-hydroxy-6-hydroxymethyldihydropteridine diphosphokinase: G655_02950, G655_24920.
Step 9: From the product of step 7: 6-(Hydroxymethyl)-7,8-dihydropterin => Dihydropteroate. 6-(Hydroxymethyl)-7,8-dihydropterin + 4-Aminobenzoate <=> Dihydropteroate + H2O (R03066, EC 2.5.1.15). Catalysed by dihydropteroate synthase: G655_25030.
Step 10: From the product of step 8: 6-Hydroxymethyl-7,8-dihydropterin diphosphate => Dihydropteroate. 6-Hydroxymethyl-7,8-dihydropterin diphosphate + 4-Aminobenzoate <=> Diphosphate + Dihydropteroate (R03067, EC 2.5.1.15). Catalysed by dihydropteroate synthase: G655_25030.
Step 11: Dihydropteroate => Dihydrofolate. ATP + Dihydropteroate + L-Glutamate <=> ADP + Orthophosphate + Dihydrofolate (R02237, EC 6.3.2.12, 6.3.2.17). Catalysed by dihydrofolate synthase / folylpolyglutamate synthase: G655_09240.
Step 12: Dihydrofolate <=> Tetrahydrofolate. Tetrahydrofolate + NAD+ <=> Dihydrofolate + NADH + H+ (R00936, EC 1.5.1.3). Catalysed by dihydrofolate reductase: G655_01775; dihydromonapterin reductase / dihydrofolate reductase: G655_07535. Alternatively: Tetrahydrofolate + NADP+ <=> Dihydrofolate + NADPH + H+ (R00939, EC 1.5.1.3). Catalysed by dihydrofolate reductase: G655_01775; dihydromonapterin reductase / dihydrofolate reductase: G655_07535.

PreQ1 biosynthesis, GTP => 7-Aminomethyl-7-deazaguanine (module M00988, complete in this genome):
Step 1: GTP => Formamidopyrimidine nucleoside triphosphate. Reaction R00428 (G655_07530, folE, G655_29110), as in step 1 of module M00126.
Step 2: Formamidopyrimidine nucleoside triphosphate => 2,5-Diaminopyrimidine nucleoside triphosphate. Reaction R05046 (G655_07530, folE, G655_29110), as in step 2 of module M00126.
Step 3: 2,5-Diaminopyrimidine nucleoside triphosphate => 2,5-Diamino-6-(5'-triphosphoryl-3',4'-trihydroxy-2'-oxopentyl)-amino-4-oxopyrimidine. Reaction R05048 (G655_07530, folE, G655_29110), as in step 3 of module M00126.
Step 4: 2,5-Diamino-6-(5'-triphosphoryl-3',4'-trihydroxy-2'-oxopentyl)-amino-4-oxopyrimidine => 7,8-Dihydroneopterin 3'-triphosphate. Reaction R04639 (G655_07530, folE, G655_29110), as in step 4 of module M00126.
Step 5: 7,8-Dihydroneopterin 3'-triphosphate => 6-Carboxy-5,6,7,8-tetrahydropterin. 7,8-Dihydroneopterin 3'-triphosphate + H2O <=> 6-Carboxy-5,6,7,8-tetrahydropterin + Acetaldehyde + Triphosphate (R09959, EC 4.1.2.50). Catalysed by 6-pyruvoyltetrahydropterin/6-carboxytetrahydropterin synthase: G655_11660.
Step 6: 6-Carboxy-5,6,7,8-tetrahydropterin => 7-Carboxy-7-carbaguanine. 6-Carboxy-5,6,7,8-tetrahydropterin <=> 7-Carboxy-7-carbaguanine + Ammonia (R10002, EC 4.3.99.3). Catalysed by 7-carboxy-7-deazaguanine synthase: G655_20470.
Step 7: 7-Carboxy-7-carbaguanine => 7-Cyano-7-carbaguanine. 2 ATP + Ammonia + 7-Carboxy-7-carbaguanine <=> 2 AMP + 2 Diphosphate + 7-Cyano-7-carbaguanine (R09978, EC 6.3.4.20). Catalysed by 7-cyano-7-deazaguanine synthase: G655_20465.
Step 8: 7-Cyano-7-carbaguanine => 7-Aminomethyl-7-carbaguanine. 7-Aminomethyl-7-carbaguanine + 2 NADP+ <=> 7-Cyano-7-carbaguanine + 2 NADPH + 2 H+ (R07605, EC 1.7.1.13). Catalysed by 7-cyano-7-deazaguanine reductase: queF (G655_10840).

Molybdenum cofactor biosynthesis, GTP => molybdenum cofactor (module M00880, partly present):
Step 1: GTP => (8S)-3',8-Cyclo-7,8-dihydroguanosine 5'-triphosphate. Reaction R09394. No gene is listed for this step.
Step 2: (8S)-3',8-Cyclo-7,8-dihydroguanosine 5'-triphosphate => Precursor Z. (8S)-3',8-Cyclo-7,8-dihydroguanosine 5'-triphosphate + H2O <=> Precursor Z + Diphosphate (R11372, EC 4.6.1.17). Catalysed by cyclic pyranopterin monophosphate synthase: moaC (G655_05105).
Step 3: Precursor Z => Molybdopterin. Precursor Z + 2 Thiocarboxy-[sulfur-carrier protein] <=> Molybdopterin + 2 Sulfur-carrier protein (R09395, EC 2.8.1.12). Catalysed by molybdopterin synthase catalytic subunit: G655_05115.
Step 4: Molybdopterin => Adenylated molybdopterin. ATP + Molybdopterin <=> Diphosphate + Adenylated molybdopterin (R09726, EC 2.7.7.75). Catalysed by molybdopterin adenylyltransferase: G655_05120, G655_09640.
Step 5: Adenylated molybdopterin => Molybdoenzyme molybdenum cofactor. Adenylated molybdopterin + Molybdate <=> Molybdoenzyme molybdenum cofactor + AMP + H2O (R09735, EC 2.10.1.1). Catalysed by molybdopterin molybdotransferase: G655_05125, G655_09645.

Further reactions:
  GTP => 2,5-Diamino-6-(5-phospho-D-ribosylamino)pyrimidin-4(3H)-one. GTP + 4 H2O <=> Formate + 2,5-Diamino-6-(5-phospho-D-ribosylamino)pyrimidin-4(3H)-one + 2 Orthophosphate (R00425, EC 3.5.4.25). Catalysed by GTP cyclohydrolase II: ribA (G655_04445); 3,4-dihydroxy 2-butanone 4-phosphate synthase / GTP cyclohydrolase II: G655_04410.
  7,8-Dihydroneopterin 3'-triphosphate => 6-Pyruvoyltetrahydropterin. 7,8-Dihydroneopterin 3'-triphosphate <=> 6-Pyruvoyltetrahydropterin + Triphosphate (R04286, EC 4.2.3.12). Catalysed by 6-pyruvoyltetrahydropterin/6-carboxytetrahydropterin synthase: G655_11660.
  7,8-Dihydroneopterin 3'-triphosphate <=> 7,8-Dihydromonapterin 3'-triphosphate (R11082, EC 5.1.99.7). Catalysed by D-erythro-7,8-dihydroneopterin triphosphate epimerase: folX (G655_07525).
  7,8-Dihydroneopterin => 7,8-Dihydroxanthopterin. 7,8-Dihydroneopterin + Oxygen <=> 7,8-Dihydroxanthopterin + Formate + Glycolaldehyde (R11037, EC 1.13.11.81). Catalysed by 7,8-dihydroneopterin aldolase/epimerase/oxygenase: G655_02945.
  7,8-Dihydroneopterin <=> 7,8-Dihydromonapterin (R11073, EC 5.1.99.8). Catalysed by 7,8-dihydroneopterin aldolase/epimerase/oxygenase: G655_02945.
  7,8-Dihydromonapterin => 5,6,7,8-Tetrahydromonapterin. 5,6,7,8-Tetrahydromonapterin + NADP+ <=> 7,8-Dihydromonapterin + NADPH + H+ (R11019, EC 1.5.1.50). Catalysed by dihydromonapterin reductase / dihydrofolate reductase: G655_07535.
  Dihydrofolate <=> Folate. Dihydrofolate + NAD+ <=> Folate + NADH + H+ (R02235, EC 1.5.1.3). Catalysed by dihydrofolate reductase: G655_01775.
  Folate => Tetrahydrofolate. Tetrahydrofolate + 2 NAD+ <=> Folate + 2 NADH + 2 H+ (R00937, EC 1.5.1.3). Catalysed by dihydrofolate reductase: G655_01775.
  Tetrahydrofolate <=> THF-L-glutamate. ATP + Tetrahydrofolate + L-Glutamate <=> ADP + Orthophosphate + THF-L-glutamate (R00942, EC 6.3.2.17). Catalysed by dihydrofolate synthase / folylpolyglutamate synthase: G655_09240.
  Folate => Tetrahydrofolate. Tetrahydrofolate + 2 NADP+ <=> Folate + 2 NADPH + 2 H+ (R00940, EC 1.5.1.3). Catalysed by dihydrofolate reductase: G655_01775.
  Dihydrofolate <=> Folate. Dihydrofolate + NADP+ <=> Folate + NADPH + H+ (R02236, EC 1.5.1.3). Catalysed by dihydrofolate reductase: G655_01775.
  Tetrahydrobiopterin => 4a-Hydroxytetrahydrobiopterin. L-Phenylalanine + Tetrahydrobiopterin + Oxygen <=> L-Tyrosine + 4a-Hydroxytetrahydrobiopterin (R07211, EC 1.14.16.1). Catalysed by phenylalanine-4-hydroxylase: phhA (G655_20990).
  4a-Hydroxytetrahydrobiopterin => Dihydrobiopterin. 4a-Hydroxytetrahydrobiopterin <=> Dihydrobiopterin + H2O (R04734, EC 4.2.1.96). Catalysed by 4a-hydroxytetrahydrobiopterin dehydratase: phhB (G655_20995).
  7,8-Dihydrobiopterin => Tetrahydrobiopterin. Tetrahydrobiopterin + NADP+ <=> 7,8-Dihydrobiopterin + NADPH + H+ (R11765, EC 1.5.1.3). Catalysed by dihydrofolate reductase: G655_01775.
  Molybdoenzyme molybdenum cofactor => Guanylyl molybdenum cofactor. Molybdoenzyme molybdenum cofactor + GTP <=> Guanylyl molybdenum cofactor + Diphosphate (R11581, EC 2.7.7.77). Catalysed by molybdenum cofactor guanylyltransferase: mobA (G655_09635).
  Molybdoenzyme molybdenum cofactor => Cytidylyl molybdenum cofactor. Molybdoenzyme molybdenum cofactor + CTP <=> Cytidylyl molybdenum cofactor + Diphosphate (R11582, EC 2.7.7.76). Catalysed by molybdenum cofactor cytidylyltransferase: G655_24335.
  Chorismate => 4-Amino-4-deoxychorismate. Chorismate + L-Glutamine <=> 4-Amino-4-deoxychorismate + L-Glutamate (R01716, EC 2.6.1.85). Catalysed by para-aminobenzoate synthetase component I: G655_16380.
  4-Amino-4-deoxychorismate => 4-Aminobenzoate. 4-Amino-4-deoxychorismate <=> 4-Aminobenzoate + Pyruvate (R05553, EC 4.1.3.38). Catalysed by 4-amino-4-deoxychorismate lyase: G655_09970.
  THF-polyglutamate <=> THF-polyglutamate. ATP + THF-polyglutamate(n) + L-Glutamate <=> ADP + Orthophosphate + THF-polyglutamate(n+1) (R04241, EC 6.3.2.17). Catalysed by dihydrofolate synthase / folylpolyglutamate synthase: G655_09240.

Other genes on the map:
  [EC:3.1.3.1]
  moaA (G655_05355): molybdenum cofactor biosynthesis protein
  G655_17690: molybdenum cofactor biosynthesis protein

Modules complete in this genome:
  Tetrahydrofolate biosynthesis, GTP => THF (M00126)
  PreQ1 biosynthesis, GTP => 7-Aminomethyl-7-deazaguanine (M00988)
